One subsystem of Achromobacter xylosoxidans GCA_036035015.1 (cristalzucsd/Achromobacter_xylosoxidans), a genome-scale metabolic model of Achromobacter xylosoxidans: 260 reactions and 218 genes (part 1 of 2).
The model file names no subsystems; reactions are grouped by the subsystem or pathway that their identifiers have in BiGG, VMH, KEGG or MetaCyc, so a group may be only a fragment of its pathway.

reaction | equation | compartment | EC | gene rule | PMID
Sucrose transport via PEP:Pyr  (periplasm) | Phosphoenolpyruvate [cytoplasm] + Sucrose [periplasm] => Pyruvate [cytoplasm] + Sucrose 6-phosphate [cytoplasm] | several | - | G_MEC6411482__46__1 | -
Pyruvate reversible transport via proton symport (periplasm) | Pyruvate [periplasm] + H+ [periplasm] <=> H+ [cytoplasm] + Pyruvate [cytoplasm] | several | - | - | -
Taurine transport via ABC system (periplasm) | ATP [cytoplasm] + H2O [cytoplasm] + Taurine [periplasm] => H+ [cytoplasm] + ADP [cytoplasm] + Phosphate [cytoplasm] + Taurine [cytoplasm] | several | 3.6.3.36 | G_MEC6411432__46__1 or G_MEC6411434__46__1 or G_MEC6410672__46__1 or G_MEC6411599__46__1 or G_MEC6411598__46__1 | -
2-oxoglutarate reversible transport via symport (periplasm) | H+ [periplasm] + 2-Oxoglutarate [periplasm] <=> 2-Oxoglutarate [cytoplasm] + H+ [cytoplasm] | several | - | G_MEC6410797__46__1 or G_MEC6410797__46__1 or G_MEC6408960__46__1 | -
Trehalose transport via PEP:Pyr PTS (periplasm) | Phosphoenolpyruvate [cytoplasm] + Trehalose [periplasm] => Alpha,alpha'-Trehalose 6-phosphate [cytoplasm] + Pyruvate [cytoplasm] | several | 2.7.1.69 | G_MEC6411984__46__1 | -
L-valine transport via ABC system (periplasm) | L-Valine [periplasm] + ATP [cytoplasm] + H2O [cytoplasm] => H+ [cytoplasm] + ADP [cytoplasm] + Phosphate [cytoplasm] + L-Valine [cytoplasm] | several | - | (G_MEC6412257__46__1 or G_MEC6411813__46__1 or G_MEC6411813__46__1 or G_MEC6411892__46__1 or G_MEC6410871__46__1 or G_MEC6409220__46__1 or G_MEC6409185__46__1) and (G_MEC6411814__46__1 or G_MEC6411893__46__1 or G_MEC6410870__46__1 or G_MEC6410098__46__1 or G_MEC6409221__46__1 or G_MEC6409186__46__1) and (G_MEC6411815__46__1 or G_MEC6410869__46__1 or G_MEC6409222__46__1) and (G_MEC6411816__46__1 or G_MEC6410868__46__1 or G_MEC6409223__46__1) and (G_MEC6411817__46__1 or G_MEC6411829__46__1) | -
Acetoacetate transport via proton symport  (periplasm) | H+ [periplasm] + Acetoacetate [periplasm] <=> H+ [cytoplasm] + Acetoacetate [cytoplasm] | several | - | G_MEC6409203__46__1 | -
N-acetyl-D-mannosamine transport via PTS  (periplasm) | Phosphoenolpyruvate [cytoplasm] + N-Acetyl-D-mannosamine [periplasm] => N-Acetyl-D-mannosamine 6-phosphate [cytoplasm] + Pyruvate [cytoplasm] | several | - | - | -
Na+/Acetate symport (periplasm) | Sodium [periplasm] + Acetate [periplasm] => Acetate [cytoplasm] + Sodium [cytoplasm] | several | - | G_MEC6412777__46__1 | -
Acetate reversible transport via proton symport (periplasm) | H+ [periplasm] + Acetate [periplasm] <=> Acetate [cytoplasm] + H+ [cytoplasm] | several | - | G_MEC6409988__46__1 | -
Adenine transport via proton symport (reversible) (periplasm) | H+ [periplasm] + Adenine [periplasm] <=> H+ [cytoplasm] + Adenine [cytoplasm] | several | - | G_MEC6409313__46__1 or G_MEC6411932__46__1 or G_MEC6411932__46__1 | -
CO2 transporter via diffusion (periplasm) | CO2 [periplasm] <=> CO2 [cytoplasm] | several | - | none (spontaneous) | -
L-alanine transport via ABC system (periplasm) | ATP [cytoplasm] + H2O [cytoplasm] + L-Alanine [periplasm] => H+ [cytoplasm] + ADP [cytoplasm] + Phosphate [cytoplasm] + L-Alanine [cytoplasm] | several | - | (G_MEC6412257__46__1 or G_MEC6411813__46__1 or G_MEC6411813__46__1 or G_MEC6411892__46__1 or G_MEC6410871__46__1 or G_MEC6409220__46__1 or G_MEC6409185__46__1) and (G_MEC6411814__46__1 or G_MEC6411893__46__1 or G_MEC6410870__46__1 or G_MEC6410098__46__1 or G_MEC6409221__46__1 or G_MEC6409186__46__1) and (G_MEC6411815__46__1 or G_MEC6410869__46__1 or G_MEC6409222__46__1) and (G_MEC6411816__46__1 or G_MEC6410868__46__1 or G_MEC6409223__46__1) and (G_MEC6411817__46__1 or G_MEC6411829__46__1) | -
L-aspartate transport in via proton symport (periplasm) | H+ [periplasm] + L-Aspartate [periplasm] => H+ [cytoplasm] + L-Aspartate [cytoplasm] | several | - | G_MEC6413749__46__1 | -
L-aspartate uptake via facillitated diffusion | L-Aspartate [periplasm] <=> L-Aspartate [cytoplasm] | several | - | G_MEC6410097__46__1 | -
Guanine transport via diffusion (periplasm) | Guanine [periplasm] <=> Guanine [cytoplasm] | several | - | G_MEC6411932__46__1 | -
Aspartate transport via proton symport (2 H) (periplasm) | 2 H+ [periplasm] + L-Aspartate [periplasm] => 2 H+ [cytoplasm] + L-Aspartate [cytoplasm] | several | - | G_MEC6413749__46__1 | -
Hypoxanthine transport (periplasm) | Hypoxanthine [periplasm] <=> Hypoxanthine [cytoplasm] | several | - | G_MEC6411932__46__1 | -
Nicotinic acid uptake (periplasm) | Nicotinate [periplasm] => Nicotinate [cytoplasm] | several | - | - | -
Fumarate transport via proton symport (2 H) (periplasm) | Fumarate [periplasm] + 2 H+ [periplasm] => 2 H+ [cytoplasm] + Fumarate [cytoplasm] | several | - | G_MEC6413749__46__1 | -
Fumarate transport via diffusion in (periplasm) | Fumarate [periplasm] <=> Fumarate [cytoplasm] | several | - | G_MEC6410097__46__1 | -
Succinate:fumarate antiporter (periplasm) | Fumarate [periplasm] + Succinate [cytoplasm] <=> Succinate [periplasm] + Fumarate [cytoplasm] | several | - | - | -
Succinate transport via proton symport (2 H) (periplasm) | 2 H+ [periplasm] + Succinate [periplasm] => 2 H+ [cytoplasm] + Succinate [cytoplasm] | several | - | G_MEC6413749__46__1 or G_MEC6409936__46__1 | -
Succinate:malate antiporter (periplasm) | L-Malate [periplasm] + Succinate [cytoplasm] <=> Succinate [periplasm] + L-Malate [cytoplasm] | several | - | - | -
Succinate transport via diffusion in (periplasm) | Succinate [periplasm] <=> Succinate [cytoplasm] | several | - | G_MEC6410097__46__1 | -
Citrate transport via succinate antiport (periplasm) | Citrate [periplasm] + Succinate [cytoplasm] => Succinate [periplasm] + Citrate [cytoplasm] | several | - | G_MEC6409044__46__1 | -
Tartrate/succinate antiporter (periplasm) | L-tartrate [periplasm] + Succinate [cytoplasm] <=> L-tartrate [cytoplasm] + Succinate [periplasm] | several | - | G_MEC6409044__46__1 | -
Cytosine transport in via proton symport (periplasm) | H+ [periplasm] + Cytosine [periplasm] => H+ [cytoplasm] + Cytosine [cytoplasm] | several | - | - | -
Acetaldehyde reversible transport (periplasm) | Acetaldehyde [periplasm] <=> Acetaldehyde [cytoplasm] | several | - | none (spontaneous) | -
2-dehydro-3-deoxy-D-gluconate transport via proton symport, reversible (periplasm) | H+ [periplasm] + 2-Dehydro-3-deoxy-D-gluconate [periplasm] <=> 2-Dehydro-3-deoxy-D-gluconate [cytoplasm] + H+ [cytoplasm] | several | - | G_MEC6410379__46__1 | -
Butanesulfonate transport via ABC system (periplasm) | ATP [cytoplasm] + Butanesulfonate [periplasm] + H2O [cytoplasm] => H+ [cytoplasm] + ADP [cytoplasm] + Phosphate [cytoplasm] + Butanesulfonate [cytoplasm] | several | - | (G_MEC6408395__46__1 and G_MEC6408400__46__1 and G_MEC6408402__46__1) or (G_MEC6411432__46__1 and G_MEC6411434__46__1 and (G_MEC6411433__46__1 or G_MEC6411433__46__1)) | -
Butyrate transport via proton symport, reversible (periplasm) | H+ [periplasm] + Butyrate (n-C4:0) [periplasm] <=> H+ [cytoplasm] + Butyrate (n-C4:0) [cytoplasm] | several | - | G_MEC6409203__46__1 | -
Phenylacetaldehyde reversible transport via proton symport (periplasm) | H+ [periplasm] + Phenylacetaldehyde [periplasm] <=> H+ [cytoplasm] + Phenylacetaldehyde [cytoplasm] | several | - | - | -
Isethionate transport via ABC system (periplasm) | Isethionic acid [periplasm] + ATP [cytoplasm] + H2O [cytoplasm] => H+ [cytoplasm] + ADP [cytoplasm] + Phosphate [cytoplasm] + Isethionic acid [cytoplasm] | several | - | (G_MEC6411432__46__1 and G_MEC6411434__46__1 and (G_MEC6411433__46__1 or G_MEC6411433__46__1)) or (G_MEC6408395__46__1 and G_MEC6408400__46__1 and G_MEC6408402__46__1) or G_MEC6411599__46__1 | -
Na+/myo-inositol symporter (periplasm) | Sodium [periplasm] + Myo-Inositol [periplasm] => Myo-Inositol [cytoplasm] + Sodium [cytoplasm] | several | - | - | -
Formaldehyde transport via diffusion (periplasm) | Formaldehyde [periplasm] <=> Formaldehyde [cytoplasm] | several | - | none (spontaneous) | -
L-lactate reversible transport via proton symport (periplasm) | H+ [periplasm] + L-Lactate [periplasm] <=> H+ [cytoplasm] + L-Lactate [cytoplasm] | several | - | - | -
Malate transport via proton symport (2 H) (periplasm) | 2 H+ [periplasm] + L-Malate [periplasm] => 2 H+ [cytoplasm] + L-Malate [cytoplasm] | several | - | G_MEC6413749__46__1 | -
Malate transport via proton symport (3 H) (periplasm) | 3 H+ [periplasm] + L-Malate [periplasm] => 3 H+ [cytoplasm] + L-Malate [cytoplasm] | several | - | G_MEC6412867__46__1 or G_MEC6408987__46__1 or G_MEC6412835__46__1 or G_MEC6408571__46__1 or G_MEC6411413__46__1 | -
NMN permease (periplasm) | NMN [periplasm] => NMN [cytoplasm] | several | - | G_MEC6413338__46__1 or G_MEC6412362__46__1 | -
Pantothenate sodium symporter (periplasm) | (R)-Pantothenate [periplasm] + Sodium [periplasm] => (R)-Pantothenate [cytoplasm] + Sodium [cytoplasm] | several | - | - | -
D-methionine transport via ABC system (periplasm) | ATP [cytoplasm] + H2O [cytoplasm] + D-Methionine [periplasm] => H+ [cytoplasm] + D-Methionine [cytoplasm] + ADP [cytoplasm] + Phosphate [cytoplasm] | several | - | ((G_MEC6408404__46__1 or G_MEC6408396__46__1 or G_MEC6413041__46__1 or G_MEC6411796__46__1 or G_MEC6410723__46__1 or G_MEC6409166__46__1 or G_MEC6409048__46__1) and (G_MEC6408398__46__1 or G_MEC6413043__46__1 or G_MEC6413043__46__1)) or G_MEC6408397__46__1 or G_MEC6413042__46__1 or G_MEC6410725__46__1 | -
L-isoleucine transport via ABC system (periplasm) | ATP [cytoplasm] + L-Isoleucine [periplasm] + H2O [cytoplasm] => H+ [cytoplasm] + ADP [cytoplasm] + Phosphate [cytoplasm] + L-Isoleucine [cytoplasm] | several | - | (G_MEC6412257__46__1 or G_MEC6411813__46__1 or G_MEC6411813__46__1 or G_MEC6411892__46__1 or G_MEC6410871__46__1 or G_MEC6409220__46__1 or G_MEC6409185__46__1) and (G_MEC6411814__46__1 or G_MEC6411893__46__1 or G_MEC6410870__46__1 or G_MEC6410098__46__1 or G_MEC6409221__46__1 or G_MEC6409186__46__1) and (G_MEC6411815__46__1 or G_MEC6410869__46__1 or G_MEC6409222__46__1) and (G_MEC6411816__46__1 or G_MEC6410868__46__1 or G_MEC6409223__46__1) and (G_MEC6411817__46__1 or G_MEC6411829__46__1) | -
L-proline transport via ABC system (periplasm) | ATP [cytoplasm] + L-Proline [periplasm] + H2O [cytoplasm] => H+ [cytoplasm] + ADP [cytoplasm] + Phosphate [cytoplasm] + L-Proline [cytoplasm] | several | - | G_MEC6410107__46__1 and G_MEC6410106__46__1 | -
Putrescine transport via ABC system (periplasm) | Putrescine [periplasm] + ATP [cytoplasm] + H2O [cytoplasm] => H+ [cytoplasm] + ADP [cytoplasm] + Phosphate [cytoplasm] + Putrescine [cytoplasm] | several | 3.6.3.31 | (G_MEC6412150__46__1 and G_MEC6412149__46__1 and G_MEC6412151__46__1 and G_MEC6412148__46__1) or (G_MEC6410059__46__1 and (G_MEC6410058__46__1 or G_MEC6411909__46__1) and G_MEC6410056__46__1 and G_MEC6410057__46__1) | -
Putrescine/ornithine antiporter (periplasm) | Putrescine [periplasm] + Ornithine [cytoplasm] <=> Ornithine [periplasm] + Putrescine [cytoplasm] | several | - | G_MEC6412951__46__1 | -
Ornithine transport via ABC system (periplasm) | ATP [cytoplasm] + Ornithine [periplasm] + H2O [cytoplasm] => H+ [cytoplasm] + ADP [cytoplasm] + Phosphate [cytoplasm] + Ornithine [cytoplasm] | several | 3.6.3.21 | G_MEC6410887__46__1 and G_MEC6409761__46__1 and G_MEC6409762__46__1 | -
L-carnitine transport via ABC system (periplasm) | ATP [cytoplasm] + L-Carnitine [periplasm] + H2O [cytoplasm] => H+ [cytoplasm] + ADP [cytoplasm] + Phosphate [cytoplasm] + L-Carnitine [cytoplasm] | several | - | G_MEC6410107__46__1 and G_MEC6410106__46__1 | -
Crotonobetaine transport via ABC system (periplasm) | Crotonobetaine [periplasm] + ATP [cytoplasm] + H2O [cytoplasm] => H+ [cytoplasm] + Crotonobetaine [cytoplasm] + ADP [cytoplasm] + Phosphate [cytoplasm] | several | - | (G_MEC6410105__46__1 or G_MEC6412602__46__1) and G_MEC6410107__46__1 | -
S-methylmethionine permease (periplasm) | H+ [periplasm] + S-Methyl-L-methionine [periplasm] => H+ [cytoplasm] + S-Methyl-L-methionine [cytoplasm] | several | - | G_MEC6411870__46__1 | -
Glycolate transport via sodium symport (periplasm) | Sodium [periplasm] + Glycolate [periplasm] => Glycolate [cytoplasm] + Sodium [cytoplasm] | several | - | G_MEC6412777__46__1 | -
Glycolate transport via proton symport, reversible (periplasm) | H+ [periplasm] + Glycolate [periplasm] <=> H+ [cytoplasm] + Glycolate [cytoplasm] | several | - | - | -
Glycerol transport via channel (periplasm) | Glycerol [cytoplasm] <=> Glycerol [periplasm] | several | - | - | -
H2O transport via diffusion (periplasm) | H2O [periplasm] <=> H2O [cytoplasm] | several | - | G_MEC6410928__46__1 | -
L-glutamate transport via proton symport, reversible (periplasm) | H+ [periplasm] + L-Glutamate [periplasm] <=> H+ [cytoplasm] + L-Glutamate [cytoplasm] | several | - | G_MEC6413749__46__1 | -
4-aminobutyrate/glutamate antiport (periplasm) | 4-Aminobutanoate [cytoplasm] + L-Glutamate [periplasm] <=> 4-Aminobutanoate [periplasm] + L-Glutamate [cytoplasm] | several | - | G_MEC6409767__46__1 | -
4-aminobutyrate transport in via proton symport (periplasm) | H+ [periplasm] + 4-Aminobutanoate [periplasm] => H+ [cytoplasm] + 4-Aminobutanoate [cytoplasm] | several | - | G_MEC6410512__46__1 | -
Na+/glutamate symport (periplasm) | Sodium [periplasm] + L-Glutamate [periplasm] => L-Glutamate [cytoplasm] + Sodium [cytoplasm] | several | - | G_MEC6407970__46__1 | -
Glyceraldehyde facilitated diffusion (periplasm) | D-Glyceraldehyde [periplasm] <=> D-Glyceraldehyde [cytoplasm] | several | - | G_MEC6410928__46__1 | -
D-galacturonate transport via proton symport, reversible (periplasm) | H+ [periplasm] + D-Galacturonate [periplasm] <=> H+ [cytoplasm] + D-Galacturonate [cytoplasm] | several | - | G_MEC6409321__46__1 or G_MEC6409474__46__1 | -
Urea transport via facilitate diffusion (periplasm) | Urea [periplasm] <=> Urea [cytoplasm] | several | - | G_MEC6411440__46__1 | -
Xanthine transport in via proton symport (periplasm) | H+ [periplasm] + Xanthine [periplasm] => H+ [cytoplasm] + Xanthine [cytoplasm] | several | - | G_MEC6409313__46__1 | -
D-glucuronate transport via proton symport, reversible (periplasm) | H+ [periplasm] + D-Glucuronate [periplasm] <=> H+ [cytoplasm] + D-Glucuronate [cytoplasm] | several | - | G_MEC6410379__46__1 | -
Guanine transport in via proton symport (periplasm) | H+ [periplasm] + Guanine [periplasm] => H+ [cytoplasm] + Guanine [cytoplasm] | several | - | G_MEC6409313__46__1 | -
H2s transport (periplasm) | Hydrogen sulfide [cytoplasm] => Hydrogen sulfide [periplasm] | several | - | none (spontaneous) | -
L-homoserineserine efflux via proton symport | H+ [periplasm] + L-Homoserine [cytoplasm] => H+ [cytoplasm] + L-Homoserine [periplasm] | several | - | G_MEC6409156__46__1 or G_MEC6409159__46__1 or G_MEC6408632__46__1 or G_MEC6408601__46__1 or G_MEC6408572__46__1 or G_MEC6407951__46__1 or G_MEC6413346__46__1 or G_MEC6410693__46__1 or G_MEC6410233__46__1 or G_MEC6409159__46__1 or G_MEC6409100__46__1 or G_MEC6409100__46__1 | -
O-Acetyl-L-serine export via facilitated transport | O-Acetyl-L-serine [cytoplasm] => O-Acetyl-L-serine [periplasm] | several | - | G_MEC6407951__46__1 or G_MEC6408719__46__1 | -
Phosphatidylglycerol transport via ABC system (n-C16:1, periplasm) | Phosphatidylglycerol (dihexadec-9-enoyl, n-C16:1) [cytoplasm] + ATP [cytoplasm] + H2O [cytoplasm] => H+ [cytoplasm] + ADP [cytoplasm] + Phosphate [cytoplasm] + Phosphatidylglycerol (dihexadec-9-enoyl, n-C16:1) [periplasm] | several | - | G_MEC6412122__46__1 | -
Phosphatidylglycerophosphate transport via ABC system (n-C12:0, periplasm) | ATP [cytoplasm] + H2O [cytoplasm] + Phosphatidylglycerophosphate (didodecanoyl, n-C12:0) [cytoplasm] => H+ [cytoplasm] + ADP [cytoplasm] + Phosphate [cytoplasm] + Phosphatidylglycerophosphate (didodecanoyl, n-C12:0) [periplasm] | several | - | G_MEC6412122__46__1 | -
Phosphatidylglycerophosphate transport via ABC system (n-C16:1, periplasm) | ATP [cytoplasm] + Phosphatidylglycerophosphate (dihexadec-9-enoyl, n-C16:1) [cytoplasm] + H2O [cytoplasm] => H+ [cytoplasm] + ADP [cytoplasm] + Phosphate [cytoplasm] + Phosphatidylglycerophosphate (dihexadec-9-enoyl, n-C16:1) [periplasm] | several | - | G_MEC6412122__46__1 | -
Phosphatidylglycerophosphate transport via ABC system (n-C18:1, periplasm) | ATP [cytoplasm] + H2O [cytoplasm] + Phosphatidylglycerophosphate (dioctadec-11-enoyl, n-C18:1) [cytoplasm] => H+ [cytoplasm] + ADP [cytoplasm] + Phosphate [cytoplasm] + Phosphatidylglycerophosphate (dioctadec-11-enoyl, n-C18:1) [periplasm] | several | - | G_MEC6412122__46__1 | -
Phosphatidate transport via ABC system (n-C12:0, periplasm) | ATP [cytoplasm] + H2O [cytoplasm] + 1,2-didodecanoyl-sn-glycerol 3-phosphate [cytoplasm] => H+ [cytoplasm] + ADP [cytoplasm] + Phosphate [cytoplasm] + 1,2-didodecanoyl-sn-glycerol 3-phosphate [periplasm] | several | - | G_MEC6412122__46__1 | -
Phosphatidate transport via ABC system (n-C16:0, periplasm) | 1,2-dihexadecanoyl-sn-glycerol 3-phosphate [cytoplasm] + ATP [cytoplasm] + H2O [cytoplasm] => H+ [cytoplasm] + ADP [cytoplasm] + Phosphate [cytoplasm] + 1,2-dihexadecanoyl-sn-glycerol 3-phosphate [periplasm] | several | - | G_MEC6412122__46__1 | -
Hexanoate transport via proton symport, reversible (periplasm) | H+ [periplasm] + Hexanoate (n-C6:0) [periplasm] <=> H+ [cytoplasm] + Hexanoate (n-C6:0) [cytoplasm] | several | - | G_MEC6409203__46__1 | -
Sn-glycerol-3-phosphoethanolamine transport via ABC system (periplasm) | Sn-Glycero-3-phosphoethanolamine [periplasm] + ATP [cytoplasm] + H2O [cytoplasm] => H+ [cytoplasm] + ADP [cytoplasm] + Phosphate [cytoplasm] + Sn-Glycero-3-phosphoethanolamine [cytoplasm] | several | - | (G_MEC6408587__46__1 or G_MEC6411821__46__1) and (G_MEC6408586__46__1 or G_MEC6411824__46__1) and G_MEC6411823__46__1 and G_MEC6411822__46__1 | -
Sn-glycerol-3-phosphocholine transport via ABC system (periplasm) | ATP [cytoplasm] + Sn-Glycero-3-phosphocholine [periplasm] + H2O [cytoplasm] => H+ [cytoplasm] + Sn-Glycero-3-phosphocholine [cytoplasm] + ADP [cytoplasm] + Phosphate [cytoplasm] | several | - | (G_MEC6408587__46__1 or G_MEC6411821__46__1) and (G_MEC6408586__46__1 or G_MEC6411824__46__1) and G_MEC6411823__46__1 and G_MEC6411822__46__1 | -
Phosphatidate transport via ABC system (n-C18:1, periplasm) | 1,2-dioctadec-11-enoyl-sn-glycerol 3-phosphate [cytoplasm] + ATP [cytoplasm] + H2O [cytoplasm] => H+ [cytoplasm] + ADP [cytoplasm] + Phosphate [cytoplasm] + 1,2-dioctadec-11-enoyl-sn-glycerol 3-phosphate [periplasm] | several | - | G_MEC6412122__46__1 | -
Phosphatidylglycerol transport via ABC system (n-C16:0, periplasm) | ATP [cytoplasm] + Phosphatidylglycerol (dihexadecanoyl, n-C16:0) [cytoplasm] + H2O [cytoplasm] => H+ [cytoplasm] + ADP [cytoplasm] + Phosphate [cytoplasm] + Phosphatidylglycerol (dihexadecanoyl, n-C16:0) [periplasm] | several | - | G_MEC6412122__46__1 | -
Phosphatidylglycerophosphate transport via ABC system (n-C14:0, periplasm) | ATP [cytoplasm] + Phosphatidylglycerophosphate (ditetradecanoyl, n-C14:0) [cytoplasm] + H2O [cytoplasm] => H+ [cytoplasm] + ADP [cytoplasm] + Phosphate [cytoplasm] + Phosphatidylglycerophosphate (ditetradecanoyl, n-C14:0) [periplasm] | several | - | G_MEC6412122__46__1 | -
Hydrogen transport diffusion (periplasm) | Hydrogen [periplasm] <=> Hydrogen [cytoplasm] | several | - | none (spontaneous) | -
KDO(2)-lipid IV A transport via ABC system (periplasm) | ATP [cytoplasm] + H2O [cytoplasm] + KDO(2)-lipid IV(A) [cytoplasm] => H+ [cytoplasm] + ADP [cytoplasm] + Phosphate [cytoplasm] + KDO(2)-lipid IV(A) [periplasm] | several | - | G_MEC6412122__46__1 | -
Phosphatidylethanolamine transport via ABC system (n-C14:1, periplasm) | ATP [cytoplasm] + Phosphatidylethanolamine (ditetradec-7-enoyl, n-C14:1) [cytoplasm] + H2O [cytoplasm] => H+ [cytoplasm] + ADP [cytoplasm] + Phosphate [cytoplasm] + Phosphatidylethanolamine (ditetradec-7-enoyl, n-C14:1) [periplasm] | several | - | G_MEC6412122__46__1 | -
Phosphatidylethanolamine transport via ABC system (n-C16:0, periplasm) | ATP [cytoplasm] + Phosphatidylethanolamine (dihexadecanoyl, n-C16:0) [cytoplasm] + H2O [cytoplasm] => H+ [cytoplasm] + ADP [cytoplasm] + Phosphate [cytoplasm] + Phosphatidylethanolamine (dihexadecanoyl, n-C16:0) [periplasm] | several | - | G_MEC6412122__46__1 | -
Phosphatidylethanolamine transport via ABC system (n-C16:1, periplasm) | ATP [cytoplasm] + H2O [cytoplasm] + Phosphatidylethanolamine (dihexadec-9enoyl, n-C16:1) [cytoplasm] => H+ [cytoplasm] + ADP [cytoplasm] + Phosphate [cytoplasm] + Phosphatidylethanolamine (dihexadec-9enoyl, n-C16:1) [periplasm] | several | - | G_MEC6412122__46__1 | -
Phosphatidylglycerol transport via ABC system (n-C14:0, periplasm) | ATP [cytoplasm] + H2O [cytoplasm] + Phosphatidylglycerol (ditetradecanoyl, n-C14:0) [cytoplasm] => H+ [cytoplasm] + ADP [cytoplasm] + Phosphate [cytoplasm] + Phosphatidylglycerol (ditetradecanoyl, n-C14:0) [periplasm] | several | - | G_MEC6412122__46__1 | -
Phosphatidylglycerol transport via ABC system (n-C14:1, periplasm) | ATP [cytoplasm] + H2O [cytoplasm] + Phosphatidylglycerol (ditetradec-7-enoyl, n-C14:1) [cytoplasm] => H+ [cytoplasm] + Phosphatidylglycerol (ditetradec-7-enoyl, n-C14:1) [periplasm] + ADP [cytoplasm] + Phosphate [cytoplasm] | several | - | G_MEC6412122__46__1 | -
Phosphatidylglycerol transport via ABC system (n-C18:0, periplasm) | ATP [cytoplasm] + Phosphatidylglycerol (dioctadecanoyl, n-C18:0) [cytoplasm] + H2O [cytoplasm] => H+ [cytoplasm] + ADP [cytoplasm] + Phosphate [cytoplasm] + Phosphatidylglycerol (dioctadecanoyl, n-C18:0) [periplasm] | several | - | G_MEC6412122__46__1 | -
Phosphatidylglycerol transport via ABC system (n-C18:1, periplasm) | ATP [cytoplasm] + H2O [cytoplasm] + Phosphatidylglycerol (dioctadec-11-enoyl, n-C18:1) [cytoplasm] => H+ [cytoplasm] + ADP [cytoplasm] + Phosphate [cytoplasm] + Phosphatidylglycerol (dioctadec-11-enoyl, n-C18:1) [periplasm] | several | - | G_MEC6412122__46__1 | -
Phosphatidylglycerophosphate transport via ABC system (n-C14:1, periplasm) | Phosphatidylglycerophosphate (ditetradec-7-enoyl, n-C14:1) [cytoplasm] + ATP [cytoplasm] + H2O [cytoplasm] => H+ [cytoplasm] + ADP [cytoplasm] + Phosphate [cytoplasm] + Phosphatidylglycerophosphate (ditetradec-7-enoyl, n-C14:1) [periplasm] | several | - | G_MEC6412122__46__1 | -
Phosphatidylglycerophosphate transport via ABC system (n-C16:0, periplasm) | ATP [cytoplasm] + Phosphatidylglycerophosphate (dihexadecanoyl, n-C16:0) [cytoplasm] + H2O [cytoplasm] => H+ [cytoplasm] + Phosphatidylglycerophosphate (dihexadecanoyl, n-C16:0) [periplasm] + ADP [cytoplasm] + Phosphate [cytoplasm] | several | - | G_MEC6412122__46__1 | -
Phosphatidylglycerophosphate transport via ABC system (n-C18:0, periplasm) | ATP [cytoplasm] + H2O [cytoplasm] + Phosphatidylglycerophosphate (dioctadecanoyl, n-C18:0) [cytoplasm] => H+ [cytoplasm] + ADP [cytoplasm] + Phosphate [cytoplasm] + Phosphatidylglycerophosphate (dioctadecanoyl, n-C18:0) [periplasm] | several | - | G_MEC6409519__46__1 | -
Phosphatidate transport via ABC system (n-C14:0, periplasm) | 1,2-ditetradecanoyl-sn-glycerol 3-phosphate [cytoplasm] + ATP [cytoplasm] + H2O [cytoplasm] => H+ [cytoplasm] + ADP [cytoplasm] + Phosphate [cytoplasm] + 1,2-ditetradecanoyl-sn-glycerol 3-phosphate [periplasm] | several | - | G_MEC6412122__46__1 | -
Phosphatidylglycerol transport via ABC system (n-C12:0, periplasm) | Phosphatidylglycerol (didodecanoyl, n-C12:0) [cytoplasm] + ATP [cytoplasm] + H2O [cytoplasm] => H+ [cytoplasm] + ADP [cytoplasm] + Phosphate [cytoplasm] + Phosphatidylglycerol (didodecanoyl, n-C12:0) [periplasm] | several | - | G_MEC6412122__46__1 | -
Phosphatidylethanolamine transport via ABC system (n-C14:0, periplasm) | ATP [cytoplasm] + H2O [cytoplasm] + Phosphatidylethanolamine (ditetradecanoyl, n-C14:0) [cytoplasm] => H+ [cytoplasm] + Phosphatidylethanolamine (ditetradecanoyl, n-C14:0) [periplasm] + ADP [cytoplasm] + Phosphate [cytoplasm] | several | - | G_MEC6412122__46__1 | -
Phosphatidate transport via ABC system (n-C14:1, periplasm) | 1,2-ditetradec-7-enoyl-sn-glycerol 3-phosphate [cytoplasm] + ATP [cytoplasm] + H2O [cytoplasm] => H+ [cytoplasm] + ADP [cytoplasm] + Phosphate [cytoplasm] + 1,2-ditetradec-7-enoyl-sn-glycerol 3-phosphate [periplasm] | several | - | G_MEC6412122__46__1 | -
Phosphatidate transport via ABC system (n-C16:1, periplasm) | ATP [cytoplasm] + 1,2-dihexadec-9-enoyl-sn-glycerol 3-phosphate [cytoplasm] + H2O [cytoplasm] => H+ [cytoplasm] + ADP [cytoplasm] + Phosphate [cytoplasm] + 1,2-dihexadec-9-enoyl-sn-glycerol 3-phosphate [periplasm] | several | - | G_MEC6412122__46__1 | -
Phosphatidate transport via ABC system (n-C18:0, periplasm) | ATP [cytoplasm] + H2O [cytoplasm] + 1,2-dioctadecanoyl-sn-glycerol 3-phosphate [cytoplasm] => H+ [cytoplasm] + ADP [cytoplasm] + Phosphate [cytoplasm] + 1,2-dioctadecanoyl-sn-glycerol 3-phosphate [periplasm] | several | - | G_MEC6412122__46__1 | -
Phosphatidylethanolamine transport via ABC system (n-C12:0, periplasm) | ATP [cytoplasm] + Phosphatidylethanolamine (didodecanoyl, n-C12:0) [cytoplasm] + H2O [cytoplasm] => H+ [cytoplasm] + Phosphatidylethanolamine (didodecanoyl, n-C12:0) [periplasm] + ADP [cytoplasm] + Phosphate [cytoplasm] | several | - | G_MEC6412122__46__1 | -
Phosphatidylethanolamine transport via ABC system (n-C18:0, periplasm) | ATP [cytoplasm] + H2O [cytoplasm] + Phosphatidylethanolamine (dioctadecanoyl, n-C18:0) [cytoplasm] => H+ [cytoplasm] + ADP [cytoplasm] + Phosphate [cytoplasm] + Phosphatidylethanolamine (dioctadecanoyl, n-C18:0) [periplasm] | several | - | G_MEC6412122__46__1 | -
Phosphatidylethanolamine transport via ABC system (n-C18:1, periplasm) | ATP [cytoplasm] + Phosphatidylethanolamine (dioctadec-11-enoyl, n-C18:1) [cytoplasm] + H2O [cytoplasm] => H+ [cytoplasm] + ADP [cytoplasm] + Phosphate [cytoplasm] + Phosphatidylethanolamine (dioctadec-11-enoyl, n-C18:1) [periplasm] | several | - | G_MEC6412122__46__1 | -
Thiol:disulfide reductase (DsbG) | Fused thiol:disulfide interchange protein (reduced) [cytoplasm] + Periplasmic disulfide isomerase/thiol-disulphide oxidase (oxidized) [periplasm] => Fused thiol:disulfide interchange protein (oxidized) [cytoplasm] + Periplasmic disulfide isomerase/thiol-disulphide oxidase (reduced) [periplasm] | several | - | G_MEC6409597__46__1 or G_MEC6408843__46__1 | -
L-alanine transport in via sodium symport (periplasm) | Sodium [periplasm] + L-Alanine [periplasm] => L-Alanine [cytoplasm] + Sodium [cytoplasm] | several | - | - | -
D-Malate transport via proton symport (2 H) (periplasm) | 2 H+ [periplasm] + D-Malate [periplasm] => 2 H+ [cytoplasm] + D-Malate [cytoplasm] | several | - | G_MEC6413749__46__1 | -
Fructoselysine transport via proton symport (periplasm) | H+ [periplasm] + Fructoselysine [periplasm] => H+ [cytoplasm] + Fructoselysine [cytoplasm] | several | - | G_MEC6411870__46__1 | -
Psicoselysine transport via proton symport (periplasm) | H+ [periplasm] + Psicoselysine [periplasm] => H+ [cytoplasm] + Psicoselysine [cytoplasm] | several | - | G_MEC6411870__46__1 | -
Methanol reversible transport via diffusion (periplasm) | Methanol [periplasm] <=> Methanol [cytoplasm] | several | - | none (spontaneous) | -
Ethanol reversible transport via diffusion (periplasm) | Ethanol [periplasm] <=> Ethanol [cytoplasm] | several | - | none (spontaneous) | -
Dimethyl sulfoxide transport via diffusion (periplasm) | Dimethyl sulfoxide [periplasm] <=> Dimethyl sulfoxide [cytoplasm] | several | - | none (spontaneous) | -
Pyridoxal import | Pyridoxal [periplasm] => Pyridoxal [cytoplasm] | several | - | - | -
Na+/ 2,3-Dioxo-L-gulonate symport (periplasm) | Sodium [periplasm] + 2,3-Dioxo-L-gulonate [periplasm] => 2,3-Dioxo-L-gulonate [cytoplasm] + Sodium [cytoplasm] | several | - | G_MEC6413484__46__1 and G_MEC6413485__46__1 | -
L-tryptophan transport out (periplasm) | L-Tryptophan [cytoplasm] => L-Tryptophan [periplasm] | several | - | G_MEC6412194__46__1 | -
L-tyrosine transport out (periplasm) | L-Tyrosine [cytoplasm] => L-Tyrosine [periplasm] | several | - | G_MEC6412194__46__1 | -
L-phenylalanine transport out (periplasm) | L-Phenylalanine [cytoplasm] => L-Phenylalanine [periplasm] | several | - | G_MEC6412194__46__1 | -
Quinate transport (periplasm) | Quinate [periplasm] <=> Quinate [cytoplasm] | several | - | - | -
Cystine efflux transport | L Cystine [cytoplasm] => L Cystine [periplasm] | several | - | G_MEC6412533__46__1 | -
4-hydroxybenzoate transport out via antiporter | H+ [periplasm] + 4-Hydroxybenzoate [cytoplasm] => H+ [cytoplasm] + 4-Hydroxybenzoate [periplasm] | several | - | G_MEC6411407__46__1 | -
L-isoleucine reversible transport via proton symport (periplasm) | H+ [periplasm] + L-Isoleucine [periplasm] => H+ [cytoplasm] + L-Isoleucine [cytoplasm] | several | - | - | -
1-O-methyl-Beta-D-glucuronate transport via proton symport (periplasm) | H+ [periplasm] + 1-O-methyl-Beta-D-glucuronate [periplasm] => 1-O-methyl-Beta-D-glucuronate [cytoplasm] + H+ [cytoplasm] | several | - | - | -
Copper transport out via permease (no H+) | Cu+ [cytoplasm] => Cu+ [periplasm] | several | - | G_MEC6413173__46__1 or G_MEC6410068__46__1 or G_MEC6408548__46__1 or G_MEC6410068__46__1 or G_MEC6410315__46__1 or G_MEC6410532__46__1 or G_MEC6410532__46__1 | -
Uric acid transporter | H+ [periplasm] + Urate [periplasm] => H+ [cytoplasm] + Urate [cytoplasm] | several | - | G_MEC6410015__46__1 or G_MEC6409313__46__1 | -
L-valine reversible transport via proton symport (periplasm) | L-Valine [periplasm] + H+ [periplasm] => H+ [cytoplasm] + L-Valine [cytoplasm] | several | - | - | -
(S)-Propane-1,2-diol facilitated transport (periplasm) | (S)-Propane-1,2-diol [periplasm] <=> (S)-Propane-1,2-diol [cytoplasm] | several | - | - | -
Fumarate transport via proton symport (3 H) (periplasm) | Fumarate [periplasm] + 3 H+ [periplasm] => 3 H+ [cytoplasm] + Fumarate [cytoplasm] | several | - | - | -
2-Acyl-sn-glycero-3-phosphatidate (n-C14:1) transporter via facilitated diffusion (periplasm) | 2-tetradec-7-enoyl-sn-glycerol 3-phosphate [periplasm] => 2-tetradec-7-enoyl-sn-glycerol 3-phosphate [cytoplasm] | several | - | G_MEC6412620__46__1 | -
2-Acyl-sn-glycero-3-phosphatidate (n-C18:0) transporter via facilitated diffusion (periplasm) | 2-octadecanoyl-sn-glycerol 3-phosphate [periplasm] => 2-octadecanoyl-sn-glycerol 3-phosphate [cytoplasm] | several | - | G_MEC6412620__46__1 | -
2-Acyl-sn-glycero-3-phosphatidate (n-C16:0) transporter via facilitated diffusion (periplasm) | 2-hexadecanoyl-sn-glycerol 3-phosphate [periplasm] => 2-hexadecanoyl-sn-glycerol 3-phosphate [cytoplasm] | several | - | G_MEC6412620__46__1 | -
2-Acyl-sn-glycero-3-phosphatidate (n-C14:0) transporter via facilitated diffusion (periplasm) | 2-tetradecanoyl-sn-glycerol 3-phosphate [periplasm] => 2-tetradecanoyl-sn-glycerol 3-phosphate [cytoplasm] | several | - | G_MEC6412620__46__1 | -
2-Acyl-sn-glycero-3-phosphoethanolamine (n-C18:1) transporter via facilitated diffusion (periplasm) | 2-Acyl-sn-glycero-3-phosphoethanolamine (n-C18:1) [periplasm] => 2-Acyl-sn-glycero-3-phosphoethanolamine (n-C18:1) [cytoplasm] | several | - | G_MEC6412620__46__1 | -
2-Acyl-sn-glycero-3-phosphoglycerol (n-C12:0) transporter via facilitated diffusion (periplasm) | 2-Acyl-sn-glycero-3-phosphoglycerol (n-C12:0) [periplasm] => 2-Acyl-sn-glycero-3-phosphoglycerol (n-C12:0) [cytoplasm] | several | - | G_MEC6412620__46__1 | -
2-Acyl-sn-glycero-3-phosphatidate (n-C18:1) transporter via facilitated diffusion (periplasm) | 2-octadec-11-enoyl-sn-glycerol 3-phosphate [periplasm] => 2-octadec-11-enoyl-sn-glycerol 3-phosphate [cytoplasm] | several | - | G_MEC6412620__46__1 | -
2-Acyl-sn-glycero-3-phosphatidate (n-C16:1) transporter via facilitated diffusion (periplasm) | 2-hexadec-9-enoyl-sn-glycerol 3-phosphate [periplasm] => 2-hexadec-9-enoyl-sn-glycerol 3-phosphate [cytoplasm] | several | - | G_MEC6412620__46__1 | -
2-Acyl-sn-glycero-3-phosphoethanolamine (n-C16:1) transporter via facilitated diffusion (periplasm) | 2-Acyl-sn-glycero-3-phosphoethanolamine (n-C16:1) [periplasm] => 2-Acyl-sn-glycero-3-phosphoethanolamine (n-C16:1) [cytoplasm] | several | - | G_MEC6412620__46__1 | -
2-Acyl-sn-glycero-3-phosphoethanolamine (n-C14:1) transporter via facilitated diffusion (periplasm) | 2-Acyl-sn-glycero-3-phosphoethanolamine (n-C14:1) [periplasm] => 2-Acyl-sn-glycero-3-phosphoethanolamine (n-C14:1) [cytoplasm] | several | - | G_MEC6412620__46__1 | -
2-Acyl-sn-glycero-3-phosphoethanolamine (n-C18:0) transporter via facilitated diffusion (periplasm) | 2-Acyl-sn-glycero-3-phosphoethanolamine (n-C18:0) [periplasm] => 2-Acyl-sn-glycero-3-phosphoethanolamine (n-C18:0) [cytoplasm] | several | - | G_MEC6412620__46__1 | -

Subsystem: Transport, Inner Membrane